AGORA2 Turicibacter sanguinis PC909: Peptide metabolism
Organism: Turicibacter sanguinis PC909
18 reactions and 4 genes.

1. Hydrolysis of L-alanyl-L-aspartate, EC 3.4.11.23
   L-alanyl-L-aspartate + H2O <=> L-alanine + L-aspartate  (cytosol)
   Genes: (CUW_RS06085 or CUW_RS06505) or CUW_RS08045 or CUW_RS00730
   MetaNetX MNXR63966

2. Hydrolysis of L-alanyl-L-glutamine, EC 3.4.11.23
   L-alanyl-L-glutamine + H2O <=> L-alanine + L-glutamine  (cytosol)
   Genes: (CUW_RS06505 or CUW_RS06085) or CUW_RS08045 or CUW_RS00730
   MetaNetX MNXR63967

3. Hydrolysis of L-alanyl-L-glutamate, EC 3.4.11.23
   L-alanyl-L-glutamate + H2O <=> L-alanine + L-glutamate  (cytosol)
   Genes: (CUW_RS06085 or CUW_RS06505) or CUW_RS08045 or CUW_RS00730
   MetaNetX MNXR46338

4. Hydrolysis of L-alanylglycine, EC 3.4.11.23
   L-alanylglycine + H2O <=> L-alanine + Glycine  (cytosol)
   Genes: (CUW_RS06085 or CUW_RS06505) or CUW_RS08045 or CUW_RS00730
   MetaNetX MNXR63968

5. Hydrolysis of L-alanyl-L-histidine, EC 3.4.11.23
   L-alanyl-L-histidine + H2O <=> L-alanine + L-histidine  (cytosol)
   Genes: (CUW_RS06505 or CUW_RS06085) or CUW_RS08045 or CUW_RS00730
   MetaNetX MNXR63969

6. Hydrolysis of L-alanyl-L-leucine, EC 3.4.11.23
   L-alanyl-L-leucine + H2O <=> L-alanine + L-leucine  (cytosol)
   Genes: (CUW_RS06085 or CUW_RS06505) or CUW_RS08045 or CUW_RS00730
   MetaNetX MNXR14387

7. Hydrolysis of L-alanyl-L-threonine, EC 3.4.11.23
   L-alanyl-L-threonine + H2O <=> L-alanine + L-threonine  (cytosol)
   Genes: (CUW_RS06505 or CUW_RS06085) or CUW_RS08045 or CUW_RS00730
   MetaNetX MNXR80879

8. Hydrolysis of L-methionyl-L-alanine, EC 3.4.11.23
   H2O + L-methionyl-L-alanine <=> L-alanine + L-methionine  (cytosol)
   Genes: (CUW_RS06505 or CUW_RS06085) or CUW_RS08045 or CUW_RS00730
   MetaNetX MNXR80876

9. Hydrolysis of Glycyl-L-methionine, EC 3.4.11.23
   Glycyl-L-methionine + H2O <=> Glycine + L-methionine  (cytosol)
   Genes: (CUW_RS06085 or CUW_RS06505) or CUW_RS08045 or CUW_RS00730
   MetaNetX MNXR63965

10. Hydrolysis of Glycyl-L-asparagine, EC 3.4.11.23
   Glycyl-L-asparagine + H2O <=> L-asparagine + Glycine  (cytosol)
   Genes: (CUW_RS06085 or CUW_RS06505) or CUW_RS08045 or CUW_RS00730
   MetaNetX MNXR63971

11. Hydrolysis of Glycyl-L-aspartate, EC 3.4.11.23
   Glycyl-L-aspartate + H2O <=> L-aspartate + Glycine  (cytosol)
   Genes: (CUW_RS06505 or CUW_RS06085) or CUW_RS08045 or CUW_RS00730
   MetaNetX MNXR63975

12. Hydrolysis of Glycyl-L-glutamine, EC 3.4.11.23
   Glycyl-L-glutamine + H2O <=> L-glutamine + Glycine  (cytosol)
   Genes: (CUW_RS06085 or CUW_RS06505) or CUW_RS08045 or CUW_RS00730
   MetaNetX MNXR63972

13. Hydrolysis of Glycyl-L-glutamate, EC 3.4.11.23
   Glycyl-L-glutamate + H2O <=> L-glutamate + Glycine  (cytosol)
   Genes: (CUW_RS06085 or CUW_RS06505) or CUW_RS08045 or CUW_RS00730
   MetaNetX MNXR63973

14. Hydrolysis of Glycylleucine, EC 3.4.11.2
   Glycylleucine + H2O <=> Glycine + L-leucine  (cytosol)
   Genes: (CUW_RS06505 or CUW_RS06085) or CUW_RS08045 or CUW_RS00730
   MetaNetX MNXR100349

15. Hydrolysis of Glycylphenylalanine, EC 3.4.11.2
   Glycylphenylalanine + H2O <=> Glycine + L-phenylalanine  (cytosol)
   Genes: (CUW_RS06505 or CUW_RS06085) or CUW_RS08045 or CUW_RS00730
   MetaNetX MNXR100357

16. Hydrolysis of Prolylglycine, EC 3.4.13.18
   Glycylproline + H2O <=> Glycine + L-proline  (cytosol)
   Genes: (CUW_RS06085 or CUW_RS06505) or CUW_RS08045 or CUW_RS00730
   MetaNetX MNXR100360

17. Hydrolysis of Glycyl-L-tyrosine, EC 3.4.11.23
   Glycyl-L-tyrosine + H2O <=> Glycine + L-tyrosine  (cytosol)
   Genes: (CUW_RS06085 or CUW_RS06505) or CUW_RS08045 or CUW_RS00730
   MetaNetX MNXR29607

18. Gly-Cys aminopeptidase
   Gly-Cys + H2O => L-cysteine + Glycine  (cytosol)
   Genes: (CUW_RS06085 or CUW_RS06505) or CUW_RS08045 or CUW_RS00730
   MetaNetX MNXR29604

Genes: CUW_RS06085, CUW_RS06505, CUW_RS08045, CUW_RS00730